Gut microbiome atlas model msp_1009: Selenocompound metabolism
Organism: Senegalimassilia anaerobia (metagenomic species pangenome msp_1009)
3 reactions.
The model file names no subsystems; reactions are grouped by the subsystem or pathway that their identifiers have in BiGG, VMH, KEGG or MetaCyc, so a group may be only a fragment of its pathway.

reaction | equation | compartment | EC | gene rule | PMID
rxn11571: Hydrogen selenide:NADP+ oxidoreductase | 3 NADPH + 3 H+ + Selenite => 3 H2O + 3 NADP + Selenide | cytosol | 1.8.1.- | - | -
rxn02569: ATP:selenide, water phosphotransferase | H2O + ATP + Selenide <=> Phosphate + AMP + 2 H+ + Selenophosphate | cytosol | 2.7.9.3 | - | -
rxn09244: selenocysteine synthase | 2 H+ + Selenophosphate + L-Seryl-tRNA(Sec) <=> Phosphate + L-Selenocysteinyl-tRNA(Sec) | cytosol | 2.9.1.1 | - | -